One subsystem of Diaphorobacter-nitroreducens (paromita98/RECONSTRUCTION-OF-GENOME-SCALE-METABOLIC-MODEL), a genome-scale metabolic model of Diaphorobacter nitroreducens: 47 reactions and 2 genes.

1. Butanoate:CoA ligase (AMP-forming), EC 6.2.1.3
   ATP + CoA + Butyrate -> PPi + H+ + AMP + Butyryl-CoA  (cytosol)
   Genes: NZ_CP016278_1_2692444_2694141 or NZ_CP016278_1_3506630_3508318

2. FACOAL140(ISO), EC 6.2.1.3
   ATP + CoA + fa1 -> PPi + AMP + fa1coa  (cytosol)
   Genes: NZ_CP016278_1_2692444_2694141 or NZ_CP016278_1_3506630_3508318

3. FACOAL150(anteiso), EC 6.2.1.3
   ATP + CoA + fa4 -> PPi + AMP + fa4coa  (cytosol)
   Genes: NZ_CP016278_1_2692444_2694141 or NZ_CP016278_1_3506630_3508318

4. FACOAL150(ISO), EC 6.2.1.3
   ATP + CoA + fa3 -> PPi + AMP + fa3coa  (cytosol)
   Genes: NZ_CP016278_1_2692444_2694141 or NZ_CP016278_1_3506630_3508318

5. FACOAL160(ISO), EC 6.2.1.3
   ATP + CoA + fa6 -> PPi + AMP + fa6coa  (cytosol)
   Genes: NZ_CP016278_1_2692444_2694141 or NZ_CP016278_1_3506630_3508318

6. FACOAL170(anteiso), EC 6.2.1.3
   ATP + CoA + fa12 -> PPi + AMP + fa12coa  (cytosol)
   Genes: NZ_CP016278_1_2692444_2694141 or NZ_CP016278_1_3506630_3508318

7. FACOAL170(ISO), EC 6.2.1.3
   ATP + CoA + fa11 -> PPi + AMP + fa11coa  (cytosol)
   Genes: NZ_CP016278_1_2692444_2694141 or NZ_CP016278_1_3506630_3508318

8. fatty-acid-CoA ligase (decanoate transport via vectoral Co-A coupling), EC 6.2.1.3
   ATP [cytosol] + CoA [cytosol] + H+ [extracellular space] + Decanoate [extracellular space] -> PPi [cytosol] + 2 H+ [cytosol] + AMP [cytosol] + Decanoyl-CoA [cytosol]
   Genes: NZ_CP016278_1_2692444_2694141 or NZ_CP016278_1_3506630_3508318

9. decanoyl-CoA hydrolase, EC 3.1.2.2
   H2O + Decanoyl-CoA -> H+ + CoA + Decanoate  (cytosol)

10. fatty-acid--CoA ligase (decanoate), peroxisomal, EC 6.2.1.3
   ATP + CoA + Decanoate -> PPi + H+ + AMP + Decanoyl-CoA  (cytosol)
   Genes: NZ_CP016278_1_2692444_2694141 or NZ_CP016278_1_3506630_3508318

11. fatty-acid-CoA ligase (dodecanoate transport via vectoral Co-A coupling), EC 6.2.1.3
   ATP [cytosol] + CoA [cytosol] + H+ [extracellular space] + ddca [extracellular space] -> PPi [cytosol] + 2 H+ [cytosol] + AMP [cytosol] + Lauroyl-CoA [cytosol]
   Genes: NZ_CP016278_1_2692444_2694141 or NZ_CP016278_1_3506630_3508318

12. lauroyl-CoA hydrolase, EC 3.1.2.2
   H2O + Lauroyl-CoA -> H+ + CoA + ddca  (cytosol)

13. acyl-coenzyme A ligase, EC 6.2.1.3
   ATP + CoA + ddca -> PPi + H+ + AMP + Lauroyl-CoA  (cytosol)
   Genes: NZ_CP016278_1_2692444_2694141 or NZ_CP016278_1_3506630_3508318

14. fatty-acid-CoA ligase (tetradecanoate transport via vectoral Co-A coupling), EC 6.2.1.3
   ATP [cytosol] + CoA [cytosol] + H+ [extracellular space] + Myristic acid [extracellular space] -> PPi [cytosol] + 2 H+ [cytosol] + AMP [cytosol] + Myristoyl-CoA [cytosol]
   Genes: NZ_CP016278_1_2692444_2694141 or NZ_CP016278_1_3506630_3508318

15. myristoyl-CoA hydrolase, EC 3.1.2.2
   H2O + Myristoyl-CoA -> H+ + CoA + Myristic acid  (cytosol)

16. acyl-coenzyme A ligase, EC 6.2.1.3
   ATP + CoA + Myristic acid -> PPi + H+ + AMP + Myristoyl-CoA  (cytosol)
   Genes: NZ_CP016278_1_2692444_2694141 or NZ_CP016278_1_3506630_3508318

17. fatty-acid-CoA ligase (tetradecenoate transport via vectoral Co-A coupling), EC 6.2.1.3
   ATP [cytosol] + CoA [cytosol] + H+ [extracellular space] + tetradecenoate [extracellular space] -> PPi [cytosol] + H+ [cytosol] + AMP [cytosol] + Tetradecenoyl-CoA [cytosol]
   Genes: NZ_CP016278_1_2692444_2694141 or NZ_CP016278_1_3506630_3508318

18. fatty-acid-CoA ligase (hexadecanoate transport via vectoral Co-A coupling), EC 6.2.1.3
   ATP [cytosol] + CoA [cytosol] + H+ [extracellular space] + Palmitate [extracellular space] -> PPi [cytosol] + 2 H+ [cytosol] + AMP [cytosol] + Palmitoyl-CoA [cytosol]
   Genes: NZ_CP016278_1_2692444_2694141 or NZ_CP016278_1_3506630_3508318

19. Palmitoyl-CoA hydrolase, EC 3.1.2.2
   H2O + Palmitoyl-CoA -> H+ + CoA + Palmitate  (cytosol)

20. Palmitate:CoA ligase (AMP-forming), EC 6.2.1.3
   ATP + CoA + Palmitate -> PPi + H+ + AMP + Palmitoyl-CoA  (cytosol)
   Genes: NZ_CP016278_1_2692444_2694141 or NZ_CP016278_1_3506630_3508318

21. fatty-acid-CoA ligase (hexadecenoate transport via vectoral Co-A coupling), EC 6.2.1.3
   ATP [cytosol] + CoA [cytosol] + H+ [extracellular space] + hexadecenoate [extracellular space] -> PPi [cytosol] + H+ [cytosol] + AMP [cytosol] + Hexadecenoyl-CoA [cytosol]
   Genes: NZ_CP016278_1_2692444_2694141 or NZ_CP016278_1_3506630_3508318

22. fatty-acid-CoA ligase (octadecanoate transport via vectoral Co-A coupling), EC 6.2.1.3
   ATP [cytosol] + CoA [cytosol] + H+ [extracellular space] + ocdca [extracellular space] -> PPi [cytosol] + 2 H+ [cytosol] + AMP [cytosol] + strcoa [cytosol]
   Genes: NZ_CP016278_1_2692444_2694141 or NZ_CP016278_1_3506630_3508318

23. Stearoyl-CoA hydrolase, EC 3.1.2.2
   H2O + strcoa -> H+ + CoA + ocdca  (cytosol)

24. acyl-coenzyme A ligase, EC 6.2.1.3
   ATP + CoA + ocdca -> PPi + H+ + AMP + strcoa  (cytosol)
   Genes: NZ_CP016278_1_2692444_2694141 or NZ_CP016278_1_3506630_3508318

25. fatty-acid-CoA ligase (octadecenoate transport via vectoral Co-A coupling), EC 6.2.1.3
   ATP [cytosol] + CoA [cytosol] + H+ [extracellular space] + octadecenoate [extracellular space] -> PPi [cytosol] + H+ [cytosol] + AMP [cytosol] + Octadecenoyl-CoA [cytosol]
   Genes: NZ_CP016278_1_2692444_2694141 or NZ_CP016278_1_3506630_3508318

26. fatty-acid-CoA ligase (hexanoate transport via vectoral Co-A coupling), EC 6.2.1.3
   ATP [cytosol] + CoA [cytosol] + H+ [extracellular space] + Hexanoate [extracellular space] -> PPi [cytosol] + 2 H+ [cytosol] + AMP [cytosol] + Hexanoyl-CoA [cytosol]
   Genes: NZ_CP016278_1_2692444_2694141 or NZ_CP016278_1_3506630_3508318

27. fatty-acid-CoA ligase (octanoate transport via vectoral Co-A coupling), EC 6.2.1.3
   ATP [cytosol] + CoA [cytosol] + H+ [extracellular space] + octanoate [extracellular space] -> PPi [cytosol] + 2 H+ [cytosol] + AMP [cytosol] + Octanoyl-CoA [cytosol]
   Genes: NZ_CP016278_1_2692444_2694141 or NZ_CP016278_1_3506630_3508318

28. octanoyl-CoA ligase, EC 6.2.1.3
   ATP + CoA + octanoate -> PPi + H+ + AMP + Octanoyl-CoA  (cytosol)
   Genes: NZ_CP016278_1_2692444_2694141 or NZ_CP016278_1_3506630_3508318

29. fatty-acid--CoA ligase (octadecynoate), EC 6.2.1.3
   ATP + CoA + octadecynoate -> PPi + AMP + Octadecynoyl-CoA  (cytosol)
   Genes: NZ_CP016278_1_2692444_2694141 or NZ_CP016278_1_3506630_3508318

30. fatty-acid--CoA ligase (Iso-C16:1), EC 6.2.1.3
   ATP + CoA + Fatty acid (Iso-C16:1) <-> PPi + H+ + AMP + Iso-C16:1 CoA  (cytosol)
   Genes: NZ_CP016278_1_2692444_2694141 or NZ_CP016278_1_3506630_3508318

31. fatty-acid--CoA ligase (anteiso-C17:1), EC 6.2.1.3
   ATP + CoA + Fatty acid (Anteiso-C17:1) <-> PPi + H+ + AMP + Anteiso-C17:1 CoA  (cytosol)
   Genes: NZ_CP016278_1_2692444_2694141 or NZ_CP016278_1_3506630_3508318

32. fatty-acid--CoA ligase (Iso-C17:1), EC 6.2.1.3
   ATP + CoA + Fatty acid (Iso-C17:1) <-> PPi + H+ + AMP + Iso-C17:1 CoA  (cytosol)
   Genes: NZ_CP016278_1_2692444_2694141 or NZ_CP016278_1_3506630_3508318

33. fatty-acid--CoA ligase (Iso-C14:0), EC 6.2.1.3
   ATP + CoA + fa1 -> PPi + AMP + Iso-C14:0 CoA  (cytosol)
   Genes: NZ_CP016278_1_2692444_2694141 or NZ_CP016278_1_3506630_3508318

34. fatty-acid--CoA ligase (anteiso-C15:0), EC 6.2.1.3
   ATP + CoA + fa4 -> PPi + AMP + Anteiso-C15:0 CoA  (cytosol)
   Genes: NZ_CP016278_1_2692444_2694141 or NZ_CP016278_1_3506630_3508318

35. fatty-acid--CoA ligase (Iso-C15:0), EC 6.2.1.3
   ATP + CoA + fa3 -> PPi + AMP + Iso-C15:0 CoA  (cytosol)
   Genes: NZ_CP016278_1_2692444_2694141 or NZ_CP016278_1_3506630_3508318

36. fatty-acid--CoA ligase (Iso-C16:0), EC 6.2.1.3
   ATP + CoA + fa6 -> PPi + AMP + Iso-C16:0 CoA  (cytosol)
   Genes: NZ_CP016278_1_2692444_2694141 or NZ_CP016278_1_3506630_3508318

37. fatty-acid--CoA ligase (Iso-C17:0), EC 6.2.1.3
   ATP + CoA + fa11 -> PPi + AMP + Iso-C17:0 CoA  (cytosol)
   Genes: NZ_CP016278_1_2692444_2694141 or NZ_CP016278_1_3506630_3508318

38. Icosanoyl-CoA hydrolase, EC 3.1.2.2
   H2O + Icosanoyl-CoA -> 2 H+ + CoA + Arachidic acid  (cytosol)

39. Oleoyl-CoA hydrolase, EC 3.1.2.2
   H2O + Oleoyl-CoA -> H+ + CoA + Oleate  (cytosol)

40. acyl coa transferase (c18:1(c9)), EC 6.2.1.3
   ATP + CoA + Oleate -> PPi + H+ + AMP + cis-octadec-9-enoyl-coa  (cytosol)
   Genes: NZ_CP016278_1_2692444_2694141 or NZ_CP016278_1_3506630_3508318

41. Linoleoyl-CoA hydrolase, EC 3.1.2.2
   H2O + Linoleoyl-CoA -> 2 H+ + CoA + Linoleate  (cytosol)

42. rxn11713, EC 3.1.2.2
   H2O + alpha-Linolenoyl-CoA -> 2 H+ + CoA + Linolenate  (cytosol)

43. rxn11714, EC 3.1.2.2
   H2O + (5Z,8Z,11Z,14Z,17Z)-Icosapentaenoyl-CoA -> 2 H+ + CoA + Eicosapentaenoic acid  (cytosol)

44. rxn11715, EC 3.1.2.2
   H2O + (4Z,7Z,10Z,13Z,16Z,19Z)-Docosahexaenoyl-CoA -> 2 H+ + CoA + Docosahexaenoic acid  (cytosol)

45. rxn11716, EC 3.1.2.2
   H2O + gamma-Linolenoyl-CoA -> 2 H+ + CoA + Gamolenic acid  (cytosol)

46. rxn11717, EC 3.1.2.2
   H2O + 8,11,14-Icosatrienoyl-CoA -> 2 H+ + CoA + 8,11,14-Icosatrienoate  (cytosol)

47. rxn11718, EC 3.1.2.2
   H2O + Arachidonyl-CoA -> 2 H+ + CoA + Arachidonate  (cytosol)

Subsystem: stearate biosynthesis I (animals and fungi)